147645.106 (emmamglass/ProbioticsAndWomensHealth): genome-scale metabolic model of Paracoccus yeei
File 147645.106.sbml in the GitHub repository emmamglass/ProbioticsAndWomensHealth.

The model has 1507 reactions, 1543 metabolites and 1488 genes. Metabolites by compartment: cytosol 1502, extracellular 41.
The model file names no subsystems; reactions are grouped by the subsystem or pathway that their identifiers have in BiGG, VMH, KEGG or MetaCyc, so a group may be only a fragment of its pathway.

Subsystems (reactions, genes):
- Reactions with no subsystem: 117, 193
- Purine metabolism: 95, 122
- Pyrimidine metabolism: 73, 59
- Porphyrin and chlorophyll metabolism: 45, 57
- Exchange and demand reactions: 42, 0
- Arginine and proline metabolism: 41, 78
- Fatty acid biosynthesis: 40, 42
- Glycine, serine and threonine metabolism: 35, 71
- Transport: 35, 0
- Phenylalanine metabolism: 27, 55
- Glycolysis / Gluconeogenesis: 26, 62
- Pentose phosphate pathway: 26, 41
- Fatty acid elongation: 26, 14
- Cysteine and methionine metabolism: 25, 49
- Ubiquinone and other terpenoid-quinone biosynthesis: 23, 31
- Glyoxylate and dicarboxylate metabolism: 23, 54
- Glycerophospholipid metabolism: 23, 19
- Alanine, aspartate and glutamate metabolism: 22, 42
- Nicotinate and nicotinamide metabolism: 22, 31
- Benzoate degradation: 22, 33
- Valine, leucine and isoleucine degradation: 21, 30
- Metabolism of xenobiotics by cytochrome P450: 20, 27
- Pentose and glucuronate interconversions: 20, 30
- Fructose and mannose metabolism: 19, 26
- Phenylalanine, tyrosine and tryptophan biosynthesis: 19, 33
- Pyruvate metabolism: 17, 35
- Tyrosine metabolism: 17, 24
- Valine, leucine and isoleucine biosynthesis: 17, 13
- Histidine metabolism: 16, 28
- One carbon pool by folate: 15, 18
- Tryptophan metabolism: 14, 22
- Vitamin B6 metabolism: 14, 13
- Terpenoid backbone biosynthesis: 14, 13
- Folate biosynthesis: 14, 17
- Amino sugar and nucleotide sugar metabolism: 13, 19
- Aminobenzoate degradation: 13, 17
- Methane metabolism: 13, 20
- Pantothenate and CoA biosynthesis: 13, 17
- Citrate cycle (TCA cycle): 13, 18
- Starch and sucrose metabolism: 12, 15
- Thiamine metabolism: 12, 21
- Riboflavin metabolism: 11, 10
- Inositol phosphate metabolism: 11, 17
- Lysine biosynthesis: 11, 19
- Fatty Acid Degradation: 11, 38
- Glutathione metabolism: 11, 12
- Chlorocyclohexane and chlorobenzene degradation: 11, 12
- Lipopolysaccharide biosynthesis: 10, 14
- Galactose metabolism: 10, 16
- Fluorobenzoate degradation: 10, 6
- Xylene degradation: 10, 4
- Nitrogen metabolism: 9, 19
- Limonene and pinene degradation: 9, 13
- Ascorbate and aldarate metabolism: 9, 13
- Butanoate metabolism: 9, 15
- Selenocompound metabolism: 8, 33
- Drug metabolism - other enzymes: 8, 10
- Peptidoglycan biosynthesis: 8, 9
- Streptomycin biosynthesis: 8, 16
- beta-Alanine metabolism: 8, 16
- Carotenoid biosynthesis: 8, 4
- Toluene degradation: 8, 6
- Drug metabolism - cytochrome P450: 7, 29
- Sulfur metabolism: 7, 16
- Propanoate metabolism: 6, 15
- Caprolactam degradation: 6, 17
- Glycerolipid metabolism: 6, 10
- Cyanoamino acid metabolism: 6, 7
- Taurine and hypotaurine metabolism: 6, 9
- Glucosinolate biosynthesis: 6, 1
- Chloroalkane and chloroalkene degradation: 5, 20
- Biotin metabolism: 5, 6
- Naphthalene degradation: 5, 13
- C5-Branched dibasic acid metabolism: 5, 10
- Geraniol degradation: 5, 4
- Sesquiterpenoid and triterpenoid biosynthesis: 5, 1
- Styrene degradation: 4, 8
- D-Alanine metabolism: 4, 8
- Lysine degradation: 4, 8
- Carbon fixation in photosynthetic organisms: 4, 8
- Monoterpenoid biosynthesis: 4, 1
- Biosynthesis of 12-, 14- and 16-membered macrolides: 4, 1
- Steroid biosynthesis: 4, 1
- Biosynthesis of unsaturated fatty acids: 3, 21
- Sphingolipid metabolism: 3, 5
- Synthesis and degradation of ketone bodies: 3, 6
- Biosynthesis of siderophore group nonribosomal peptides: 3, 5
- fatty acid beta-oxidation II (peroxisome): 3, 9
- Butirosin and neomycin biosynthesis: 3, 4
- D-Glutamine and D-glutamate metabolism: 3, 3
- Phenylpropanoid biosynthesis: 3, 4
- alpha-Linolenic acid metabolism: 3, 1
- Nitrotoluene degradation: 3, 1
- Steroid degradation: 2, 6
- Aminoacyl-tRNA biosynthesis: 2, 5
- molybdenum cofactor biosynthesis: 2, 9
- Atrazine degradation: 2, 1
- Biosynthesis of ansamycins: 2, 4
- D-Arginine and D-ornithine metabolism: 2, 2
- Biosynthesis of type II polyketide products: 2, 2
- Phosphonate and phosphinate metabolism: 2, 3
- beta-alanine biosynthesis II: 1, 8
- citrate lyase activation: 1, 1
- Steroid hormone biosynthesis: 1, 3
- Retinol metabolism: 1, 12
- superpathway of seleno-compound metabolism: 1, 4
- sulfide oxidation III (persulfide dioxygenase): 1, 1
- pyruvate fermentation to acetate and lactate I: 1, 11
- base-degraded thiamine salvage: 1, 2
- Carbon fixation pathways in prokaryotes: 1, 1
- glycerol degradation V: 1, 2
- superpathway of cytosolic glycolysis (plants), pyruvate dehydrogenase and TCA cycle: 1, 5
- unsaturated, even numbered fatty acid beta-oxidation: 1, 2
- superpathway of (Kdo)2-lipid A biosynthesis: 1, 3
- Lipoic acid metabolism: 1, 2
- Dioxin degradation: 1, 2
- Polycyclic aromatic hydrocarbon degradation: 1, 2
- 4-hydroxyphenylacetate degradation: 1, 4
- Bisphenol degradation: 1, 1
- N-Glycan biosynthesis: 1, 2
- cyanate degradation: 1, 3
- Kdo transfer to lipid IVA III (Chlamydia): 1, 2
- S-methyl-5'-thioadenosine degradation III: 1, 1
- acetyl-CoA fermentation to butanoate II: 1, 1
- lactose degradation II: 1, 1
- Ether lipid metabolism: 1, 1
- Furfural degradation: 1, 1
- L-idonate degradation: 1, 1
- Arachidonic acid metabolism: 1, 1
- Penicillin and cephalosporin biosynthesis: 1, 1
- Ethylbenzene degradation: 1, 1
- Clavulanic acid biosynthesis: 1, 1
- gallate degradation II: 1, 2
- enterobacterial common antigen biosynthesis: 1, 0
- iron reduction and absorption: 1, 0
- poly(ribitol phosphate) wall teichoic acid biosynthesis I (B. subtilis): 1, 0
- L-leucine degradation I: 1, 0
- rubber biosynthesis: 1, 0
- superpathway of phospholipid biosynthesis I (bacteria): 1, 0
- L-lysine biosynthesis I: 1, 0
- mevalonate pathway II (archaea): 1, 0
- nitrite-dependent anaerobic methane oxidation: 1, 0

Biomass reaction Biomass Reaction: 0.4 Protein biosynthesis + 0.15 RNA transcription + 0.05 DNA replication + 0.05 Lipid + 0.2 Cell Wall polymer + 0.2 Cofactor Pool + 20 H2O + 20 ATP => Biomass + 20 ADP + 20 Phosphate